1D-myo-inositol hexakisphosphate biosynthesis III (Spirodela polyrrhiza) in an organism or community that the file does not name
Subsystem of Soybean_GSMM (LucianaMartins26/DielModels), a genome-scale metabolic model of an organism or community that the file does not name. It holds 6 reactions and 15 genes.
The model file names no subsystems; reactions are grouped by the subsystem or pathway that their identifiers have in BiGG, VMH, KEGG or MetaCyc, so a group may be only a fragment of its pathway.

1. ATP:myo-inositol 1-phosphotransferase
   ATP + myo-inositol -> 1D-myo-inositol 3-monophosphate + ADP + H+  (cytosol)
   Genes: GN7V-56921 or GN7V-62229

2. RXN-7202
   1D-myo-inositol 3-monophosphate + ATP -> ADP + D-myo-inositol (3,4)-bisphosphate + H+  (cytosol)

3. RXN-7203
   ATP + D-myo-inositol (3,4)-bisphosphate -> ADP + D-myo-inositol (3,4,6)-trisphosphate + H+  (cytosol)

4. RXN-7204
   ATP + D-myo-inositol (3,4,6)-trisphosphate -> ADP + D-myo-inositol (3,4,5,6)-tetrakisphosphate + H+  (cytosol)
   Genes: GN7V-57098 or GN7V-43154 or GN7V-49159 or GN7V-42482 or GN7V-60221 or GN7V-40928

5. ATP:1D-myo-inositol-3,4,5,6-tetrakisphosphate 1-phosphotransferase
   ATP + D-myo-inositol (3,4,5,6)-tetrakisphosphate -> ADP + D-myo-inositol 1,3,4,5,6-pentakisphosphate + H+  (cytosol)
   Genes: GN7V-55667 or GN7V-43154 or GN7V-40928 or GN7V-52758 or GN7V-41138 or GN7V-42482 or GN7V-49159 or GN7V-57098 or GN7V-60221

6. ATP:1D-myo-inositol 1,3,4,5,6-pentakisphosphate 2-phosphotransferase
   ATP + D-myo-inositol 1,3,4,5,6-pentakisphosphate -> ADP + 1D-myo-inositol 1,2,3,4,5,6-hexakisphosphate + H+  (cytosol)
   Genes: GN7V-43778 or GN7V-52758 or GN7V-55667 or GN7V-56746 or GN7V-59313 or GN7V-59817

Genes: GN7V-55667, GN7V-43154, GN7V-40928, GN7V-52758, GN7V-41138, GN7V-42482, GN7V-49159, GN7V-57098, GN7V-60221, GN7V-56921, GN7V-62229, GN7V-43778, GN7V-56746, GN7V-59313, GN7V-59817